Path2Models BMID000000141595: genome-scale metabolic model of Nitratifractor salsuginis (strain DSM 16511 / JCM 12458 / E9I37-1)
Generated automatically from KEGG and MetaCyc with the SuBliMinaL Toolbox for the Path2Models project (PMID 24180668). The file also holds 1361 placeholder transport steps without genes, one for each metabolite, which are not listed.

The model has 1324 reactions, 2659 metabolites and 984 genes. Metabolites by compartment: intracellular 1313, extracellular 1313, biomass 33.
The model assigns no subsystems; reactions are grouped by the KEGG pathway of their KEGG reaction, so a group may be only a fragment of its pathway. Arrows are two-way because the pipeline did not curate directions.

Subsystems (reactions, genes):
- Reactions with no subsystem: 516, 302
- Purine metabolism: 75, 82
- Pyrimidine metabolism: 50, 54
- Fatty acid biosynthesis: 44, 11
- Arginine and proline metabolism: 42, 51
- Glycolysis / Gluconeogenesis: 36, 59
- Pyruvate metabolism: 35, 61
- Cysteine and methionine metabolism: 31, 33
- Amino sugar and nucleotide sugar metabolism: 30, 41
- Phenylalanine, tyrosine and tryptophan biosynthesis: 29, 38
- Methane metabolism: 28, 54
- Citrate cycle (TCA cycle): 26, 50
- Nitrogen metabolism: 26, 29
- Aminoacyl-tRNA biosynthesis: 25, 47
- Valine, leucine and isoleucine biosynthesis: 24, 20
- Glycine, serine and threonine metabolism: 23, 35
- Carbon fixation pathways in prokaryotes: 23, 63
- Porphyrin and chlorophyll metabolism: 23, 24
- Alanine, aspartate and glutamate metabolism: 22, 37
- Folate biosynthesis: 22, 23
- Glyoxylate and dicarboxylate metabolism: 20, 28
- One carbon pool by folate: 20, 20
- Pantothenate and CoA biosynthesis: 20, 30
- Carbon fixation in photosynthetic organisms: 19, 27
- Lipopolysaccharide biosynthesis: 19, 25
- Pentose phosphate pathway: 17, 25
- Biotin metabolism: 17, 13
- Lysine biosynthesis: 16, 23
- Glycerophospholipid metabolism: 16, 22
- Glutathione metabolism: 16, 11
- Terpenoid backbone biosynthesis: 16, 18
- Nicotinate and nicotinamide metabolism: 15, 16
- Ubiquinone and other terpenoid-quinone biosynthesis: 14, 10
- Peptidoglycan biosynthesis: 14, 19
- Galactose metabolism: 12, 13
- Starch and sucrose metabolism: 11, 18
- Valine, leucine and isoleucine degradation: 11, 16
- Histidine metabolism: 11, 19
- Riboflavin metabolism: 11, 14
- Fructose and mannose metabolism: 10, 15
- Propanoate metabolism: 9, 14
- Selenocompound metabolism: 9, 13
- Tyrosine metabolism: 8, 5
- Phenylalanine metabolism: 8, 8
- Streptomycin biosynthesis: 8, 18
- Thiamine metabolism: 8, 11
- Vitamin B6 metabolism: 8, 7
- Butanoate metabolism: 6, 23
- Biosynthesis of unsaturated fatty acids: 6, 5
- Sulfur metabolism: 6, 6
- D-Glutamine and D-glutamate metabolism: 6, 18
- Inositol phosphate metabolism: 5, 6
- Cyanoamino acid metabolism: 5, 7
- C5-Branched dibasic acid metabolism: 5, 10
- Taurine and hypotaurine metabolism: 4, 9
- Polyketide sugar unit biosynthesis: 4, 12
- Glycerolipid metabolism: 4, 8
- Lipoic acid metabolism: 4, 2
- Fatty acid degradation: 3, 3
- Glucosinolate biosynthesis: 3, 2
- beta-Alanine metabolism: 3, 6
- Polycyclic aromatic hydrocarbon degradation: 3, 1
- Phenylpropanoid biosynthesis: 3, 1
- Styrene degradation: 3, 1
- Benzoate degradation: 3, 1
- Pentose and glucuronate interconversions: 2, 6
- Lysine degradation: 2, 1
- Novobiocin biosynthesis: 2, 5
- Isoquinoline alkaloid biosynthesis: 2, 3
- Tropane, piperidine and pyridine alkaloid biosynthesis: 2, 3
- Phosphonate and phosphinate metabolism: 2, 3
- D-Alanine metabolism: 2, 5
- Aminobenzoate degradation: 2, 2
- Primary bile acid biosynthesis: 2, 2
- Dioxin degradation: 2, 1
- Tryptophan metabolism: 2, 3
- Benzoxazinoid biosynthesis: 1, 4
- Butirosin and neomycin biosynthesis: 1, 1
- Biosynthesis of vancomycin group antibiotics: 1, 4
- Tetracycline biosynthesis: 1, 4
- Aflatoxin biosynthesis: 1, 4
- Nitrotoluene degradation: 1, 5
- Fatty acid elongation: 1, 1
- Arachidonic acid metabolism: 1, 2
- Zeatin biosynthesis: 1, 1
- N-Glycan biosynthesis: 1, 1
- Various types of N-glycan biosynthesis: 1, 1
- Biosynthesis of siderophore group nonribosomal peptides: 1, 1
- Biosynthesis of ansamycins: 1, 1
- Xylene degradation: 1, 1

Biomass reaction BIOMASS_REACTION: glycine + L-tyrosine zwitterion + L-aspartate(1-) + L-lysinium(1+) + L-threonine zwitterion + L-isoleucine zwitterion + L-leucine zwitterion + L-valine zwitterion + L-argininium(1+) + L-asparagine zwitterion + glutamate(1-) + L-glutamine zwitterion + L-proline + L-histidine zwitterion + L-alanine zwitterion + L-serine + L-cysteine zwitterion + L-methionine zwitterion + L-phenylalanine + L-tryptophan zwitterion + AMP + GMP(3-) + CMP + UMP(2-) + dAMP + dGMP(2-) + dCMP(2-) + dTMP + glycogen + ATP => ADP + phosphate + biomass